Glycerophospholipid metabolism in Fusobacterium hwasookii ChDC F300
Subsystem of 1307444.5 (emmamglass/Bacterial_Pathogens_GENRE_Database), a genome-scale metabolic model of Fusobacterium hwasookii ChDC F300. It holds 15 reactions and 18 genes.
The model file names no subsystems; reactions are grouped by the subsystem or pathway that their identifiers have in BiGG, VMH, KEGG or MetaCyc, so a group may be only a fragment of its pathway.
The model names genes by KEGG entries, such as fhw:RN87_09790. These are probably homologs, not this organism's own genes.

1. Phsophatidyl-L-serine carboxy-lyase (rxn06090_c), EC 4.1.1.65
   H+ + ps_BS ⇌ Phosphatidylethanolamine + CO2  (cytosol)
   Genes: fhw:RN87_09790 or lbi:LEPBI_I2554 or lbl:LBL_1850 or lst:LSS_02669

2. CTP:phosphatidate cytidyltransferase (rxn06043_c), EC 2.7.7.41
   1,2-diacyl-sn-glycerol 3-phosphate + CTP ⇌ PPi + CDP-diacylglycerol  (cytosol)
   Genes: fhw:RN87_10685 or fhw:RN87_10595

3. CDPdiacylglycerol:sn-glycerol-3-phosphate 3-phosphatidyltransferase (rxn06045_c), EC 2.7.8.5
   Glycerol-3-phosphate + CDP-diacylglycerol ⇌ Phosphatidylglycerophosphate + CMP + H+  (cytosol)
   Genes: fnu:FN1709 or fhw:RN87_10590

4. Phosphatidylglycerophosphate phosphohydrolase (rxn06080_c), EC 3.1.3.27
   H2O + Phosphatidylglycerophosphate ⇌ Phosphate + Phosphatidylglycerol  (cytosol)
   Genes: fhw:RN87_03495

5. cardiolipin synthase (rxn07267_c), EC 2.7.8.-
   2 Phosphatidylglycerol ⇌ Cardiolipin + Glycerol  (cytosol)
   Genes: fhw:RN87_06780

6. L-2-Lysophosphatidylethanolamine aldehydohydrolase (rxn02450_c), EC 3.1.1.5
   L-1-Lysophosphatidylethanolamine + H2O ⇌ Carboxylic acid + H+ + Glycerophosphoethanolamine  (cytosol)
   Genes: aym:YM304_37040

7. 1-Acyl-sn-glycero-3-phosphoethanolamine aldehydohydrolase (rxn06375_c), EC 3.1.1.5
   L-2-Lysophosphatidylethanolamine + H2O ⇌ Carboxylic acid + H+ + Glycerophosphoethanolamine  (cytosol)
   Genes: aym:YM304_37040

8. 2-Lysophosphatidylcholine Acylhydrolase (rxn15666_c), EC 3.1.1.5
   2-Lysolecithin + H2O ⇌ Carboxylic acid + H+ + Glycerophosphocholine  (cytosol)
   Genes: aym:YM304_37040

9. Sn-Glycero-3-Phosphocholine Glycerophosphohydrolase (rxn33398_c), EC 3.1.4.2, 3.1.4.46
   Glycerophosphocholine + H2O → Choline + H+ + Glycerol-3-phosphate  (cytosol)
   Genes: fhw:RN87_00485 or fhw:RN87_03705

10. RXN-6841 (rxn28327_c), EC 1.1.5.3, 1.1.99.5
   FAD + Glycerol-3-phosphate ⇌ Glycerone-phosphate + FADH2  (cytosol)
   Genes: fhw:RN87_11275

11. 1.1.1.8-RXN (rxn37873_c), EC 1.1.1.94
   NAD + Glycerol-3-phosphate ⇌ NADH + H+ + Glycerone-phosphate  (cytosol)
   Genes: fhw:RN87_07760

12. Glycerol-3-Phosphate Dehydrogenase (Nad(P)+)-(Nadp) (rxn31786_c), EC 1.1.1.94
   NADP + Glycerol-3-phosphate ⇌ NADPH + H+ + Glycerone-phosphate  (cytosol)
   Genes: fhw:RN87_07760

13. 2-Acyl-sn-glycero-3-phosphocholine acylhydrolase (rxn15365_c), EC 3.1.1.5
   3-Lysolecithin + H2O ⇌ H+ + Glycerophosphocholine + Fatty acid  (cytosol)
   Genes: aym:YM304_37040

14. Glycerophosphodiester phosphodiesterase (Glycerophosphoethanolamine) (rxn29959_c), EC 3.1.4.2, 3.1.4.46
   Glycerophosphoethanolamine + H2O → H+ + Glycerol-3-phosphate + Aminoethanol  (cytosol)
   Genes: fhw:RN87_00485 or fhw:RN87_03705

15. Ethanolamine Ammonia-Lyase (Acetaldehyde-Forming) (rxn00539_c), EC 4.3.1.7
   Aminoethanol → NH3 + Acetaldehyde  (cytosol)
   Genes: fhw:RN87_01575 or fhw:RN87_01565 or fhw:RN87_01570